EMBL GEMs Peptoniphilus grossensis 35 6 1: Glycolysis / Gluconeogenesis
Organism: Peptoniphilus grossensis 35 6 1
14 reactions and 15 genes.
The model file names no subsystems; reactions are grouped by the subsystem or pathway that their identifiers have in BiGG, VMH, KEGG or MetaCyc, so a group may be only a fragment of its pathway.

reaction | equation | compartment | EC | gene rule | PMID
Enolase | D-Glycerate 2-phosphate <-> H2O + Phosphoenolpyruvate | cytosol | 4.2.1.11 | WP_075660264.1 | -
Pyruvate kinase | ADP + H+ + Phosphoenolpyruvate -> ATP + Pyruvate | cytosol | 2.7.1.40 | WP_075659330.1 | -
L-lactate dehydrogenase | L-Lactate + Nicotinamide adenine dinucleotide <-> H+ + Nicotinamide adenine dinucleotide - reduced + Pyruvate | cytosol | 1.1.1.27 | WP_075659376.1 | -
Phosphoenolpyruvate synthase | ATP + H2O + Pyruvate -> AMP + 2 H+ + Phosphoenolpyruvate + Phosphate | cytosol | 2.7.9.2 | WP_075658549.1 | -
Glucose-1-phosphatase | D-Glucose 1-phosphate + H2O -> D-Glucose + Phosphate | cytosol | 3.1.3.10 | - | -
Hexokinase (D-glucose:ATP) | ATP + D-Glucose -> ADP + D-Glucose 6-phosphate + H+ | cytosol | 2.7.1.2 | - | -
Phosphoglycerate mutase | D-Glycerate 2-phosphate <-> 3-Phospho-D-glycerate | cytosol | 5.4.2.12 | WP_075659484.1 or WP_075659748.1 or WP_075660263.1 or WP_075660265.1 | -
Phosphoglycerate kinase | 3-Phospho-D-glycerate + ATP <-> 3-Phospho-D-glyceroyl phosphate + ADP | cytosol | 2.7.2.3 | WP_075660261.1 | -
Glyceraldehyde-3-phosphate dehydrogenase | Glyceraldehyde 3-phosphate + Nicotinamide adenine dinucleotide + Phosphate <-> 3-Phospho-D-glyceroyl phosphate + H+ + Nicotinamide adenine dinucleotide - reduced | cytosol | 1.2.1.59 | WP_075659940.1 | -
Glyceraldehyde-3-phosphate dehydrogenase (NAD(P)+) (phosphorylating) | 3-Phospho-D-glyceroyl phosphate + H+ + Nicotinamide adenine dinucleotide phosphate - reduced -> Glyceraldehyde 3-phosphate + Nicotinamide adenine dinucleotide phosphate + Phosphate | cytosol | 1.2.1.59 | WP_075659940.1 | -
Fructose-bisphosphate aldolase | D-Fructose 1,6-bisphosphate <-> Dihydroxyacetone phosphate + Glyceraldehyde 3-phosphate | cytosol | 4.1.2.13 | WP_075660097.1 | -
Triose-phosphate isomerase | Dihydroxyacetone phosphate <-> Glyceraldehyde 3-phosphate | cytosol | 5.3.1.1 | WP_075660261.1 or WP_075660262.1 | -
Fructose-bisphosphatase | D-Fructose 1,6-bisphosphate + H2O -> D-Fructose 6-phosphate + Phosphate | cytosol | 3.1.3.11 | WP_075658912.1 or WP_075659050.1 | -
Phosphofructokinase | ATP + D-Fructose 6-phosphate -> ADP + D-Fructose 1,6-bisphosphate + H+ | cytosol | 2.7.1.11 | WP_075659331.1 | -

Genes: WP_075660264.1, WP_075660097.1, WP_075658912.1, WP_075659050.1, WP_075659940.1, WP_075659376.1, WP_075659331.1, WP_075660261.1, WP_075659484.1, WP_075659748.1, WP_075660263.1, WP_075660265.1, WP_075658549.1, WP_075659330.1, WP_075660262.1